One subsystem of Path2Models BMID000000142159, a genome-scale metabolic model of Listeria monocytogenes SLCC2479: 8 reactions and 7 genes.
The model assigns no subsystems; reactions are grouped by the KEGG pathway of their KEGG reaction, so a group may be only a fragment of its pathway. Arrows are two-way because the pipeline did not curate directions.

- (6R)-5,10-methylenetetrahydrofolate + H2O + glycine <=> L-serine + (6S)-5,6,7,8-tetrahydrofolate in the intracellular. 5,10-Methylenetetrahydrofolate:glycine hydroxymethyltransferase (EC 2.1.2.1), encoded by LMOSLCC2479_2602 or LMOSLCC2479_1408.
- H2O + linamarin <=> beta-D-glucose + 2-hydroxy-2-methylpropanenitrile in the intracellular. RXN-5341.c (EC 3.2.1.21), encoded by LMOSLCC2479_0372 or LMOSLCC2479_1793 or LMOSLCC2479_2859.
- beta-D-glucose + (2R)-2-hydroxy-2-methylbutanenitrile <=> lotaustralin + H2O in the intracellular. RXN-9674.c (EC 3.2.1.21), encoded by LMOSLCC2479_0372 or LMOSLCC2479_1793 or LMOSLCC2479_2859.
- H2O + dhurrin <=> beta-D-glucose + (S)-4-hydroxymandelonitrile in the intracellular. RXN-9588.c (EC 3.2.1.-, 3.2.1.21), encoded by LMOSLCC2479_0372 or LMOSLCC2479_1793 or LMOSLCC2479_2859.
- H2O + (R)-amygdalin <=> (R)-prunasin + D-glucopyranose in the intracellular. amygdalin beta-glucosidase (EC 3.2.1.117, 3.2.1.21), encoded by LMOSLCC2479_0372 or LMOSLCC2479_1793 or LMOSLCC2479_2859.
- H2O + (R)-prunasin <=> mandelonitrile + D-glucopyranose in the intracellular. (R)-Prunasin beta-D-glucohydrolase (EC 3.2.1.118, 3.2.1.21), encoded by LMOSLCC2479_0372 or LMOSLCC2479_1793 or LMOSLCC2479_2859.
- NH4(+) + L-aspartate(1-) <=> L-asparagine zwitterion + H2O in the intracellular. L-Asparagine amidohydrolase (EC 3.5.1.1, 3.5.1.38, 3.5.5.4), encoded by LMOSLCC2479_2004 or LMOSLCC2479_1726.
- H(+) + diphosphate(3-) + AMP + L-asparagine zwitterion <=> NH4(+) + ATP + L-aspartate(1-) in the intracellular. L-aspartate:ammonia ligase (AMP-forming) (EC 6.3.1.1, 6.3.5.4), encoded by LMOSLCC2479_1726 or LMOSLCC2479_2004.

Genes: LMOSLCC2479_2004, LMOSLCC2479_1726, LMOSLCC2479_2602, LMOSLCC2479_1408, LMOSLCC2479_0372, LMOSLCC2479_1793, LMOSLCC2479_2859

Subsystem: Cyanoamino acid metabolism